Nucleotide Metabolism in an organism or community that the file does not name
Subsystem of SRR9274569.asm1 (Gibbons-Lab/2021_microbiome_course_data), a genome-scale metabolic model of an organism or community that the file does not name. It holds 13 reactions and 11 genes.
The model file names no subsystems; reactions are grouped by the subsystem or pathway that their identifiers have in BiGG, VMH, KEGG or MetaCyc, so a group may be only a fragment of its pathway.

1. Adenylate kinase (Inorganic triphosphate) (ADK2), EC 2.7.4.3
   AMP + Inorganic triphosphate ⇌ ADP + Diphosphate  (cytosol)
   Genes: k141_39_358

2. Adenylate kinase (Inorganic triphosphate) (ADK2_1)
   AMP + Inorganic triphosphate ⇌ ADP + Diphosphate  (cytosol)
   Genes: k141_39_358

3. NCAIR synthetase and NCAIR mutase (AIRC4)
   5-amino-1-(5-phospho-D-ribosyl)imidazole + ATP + Bicarbonate → 5-amino-1-(5-phospho-D-ribosyl)imidazole-4-carboxylate + ADP + H+ + Phosphate  (cytosol)
   Genes: k141_39_534 and k141_39_535

4. Aspartate carbamoyltransferase (ASPCT_2)
   L-Aspartate + Carbamoyl phosphate → N-Carbamoyl-L-aspartate + H+ + Phosphate  (cytosol)
   Genes: k141_36_148

5. CMP deaminase (CMPDAi), EC 3.5.4.12
   CMP + H2O + H+ → Ammonium + UMP  (cytosol)
   Genes: k141_39_433

6. CTP synthase  NH3 (CTPS1), EC 6.3.4.2
   ATP + Ammonium + UTP → ADP + CTP + 2 H+ + Phosphate  (cytosol)
   Genes: k141_36_95

7. Dihydoorotic acid dehydrogenase NAD (DHORD6)
   (S)-Dihydroorotate + NAD+ → H+ + NADH + Orotate  (cytosol)
   Genes: k141_36_153

8. Deoxyuridine kinase (ATP:Deoxyuridine) (DURIK1_1)
   ATP + Deoxyuridine → ADP + DUMP + H+  (cytosol)

9. Glutamyl-tRNA synthetase (GLUTRS_3)
   ATP + L-Glutamate + TRNA (Glu) → AMP + L-Glutamyl-tRNA(Glu) + Diphosphate  (cytosol)
   Genes: k141_39_192

10. 5-Methylcytosine aminohydrolase (MCSNAH), EC 3.5.4.1
   5-Methylcytosine + H2O + H+ → Ammonium + Thymine  (cytosol)
   Genes: k141_29_9

11. NAD kinase dTTP (NADKd)
   DTTP + NAD+ ⇌ DTDP + NADP+ + H+  (cytosol)
   Genes: k141_35_22

12. Purine-nucleoside phosphorylase (Xanthosine) (PUNP7_1)
   Phosphate + Xanthosine ⇌ Alpha-D-Ribose 1-phosphate + Xanthine  (cytosol)

13. ITP cytidine 5'-phosphotransferase (UUPP)
   Cytidine + ITP → CMP + IDP + H+  (cytosol)
   Genes: k141_36_203